One subsystem of KBase model GCF_000056065.1, a genome-scale metabolic model of Lactobacillus delbrueckii subsp. bulgaricus ATCC 11842 = JCM 1002: 38 reactions and 10 genes.
The model file names no subsystems; reactions are grouped by the subsystem or pathway that their identifiers have in BiGG, VMH, KEGG or MetaCyc, so a group may be only a fragment of its pathway.

1. Glycerophosphodiester phosphodiesterase (Glycerophosphoglycerol), EC 3.1.4.46
   H2O + Glycerophosphoglycerol => H+ + Glycerol-3-phosphate + Glycerol  (cytosol)
   Genes: LDB_RS08360 and LDB_RS08370

2. sn-Glycerol-3-phosphate:NADP+ 2-oxidoreductase, EC 1.1.1.94
   NADP + Glycerol-3-phosphate <=> NADPH + H+ + Glycerone-phosphate  (cytosol)
   Genes: LDB_RS02650 and LDB_RS08520
   KEGG R00844

3. sn-Glycerol-3-phosphate:NAD+ 2-oxidoreductase, EC 1.1.1.8, 1.1.1.94
   NAD + Glycerol-3-phosphate <=> NADH + H+ + Glycerone-phosphate  (cytosol)
   Genes: LDB_RS02650 and LDB_RS08520
   KEGG R00842

4. glycerol-3-phosphate acyltransferase (C18:0), EC 2.3.1.15
   H+ + Glycerol-3-phosphate + Octadecanoyl-ACP => ACP + 1-octadecanoyl-sn-glycerol 3-phosphate  (cytosol)
   Genes: LDB_RS05965 and LDB_RS04330

5. 1-octadecanoyl-sn-glycerol 3-phosphate O-acyltransferase (n-C18:0), EC 2.3.1.51
   2 H+ + Octadecanoyl-ACP + 1-octadecanoyl-sn-glycerol 3-phosphate => ACP + 1,2-dioctadecanoyl-sn-glycerol 3-phosphate  (cytosol)
   Genes: LDB_RS05770

6. CDP-diacylglycerol synthetase (n-C18:0), EC 2.7.7.41
   CTP + 1,2-dioctadecanoyl-sn-glycerol 3-phosphate <=> PPi + H+ + CDP-1,2-dioctadecanoylglycerol  (cytosol)
   Genes: LDB_RS05735

7. Phosphatidylglycerol synthase (n-C18:0), EC 2.7.8.5
   Glycerol-3-phosphate + CDP-1,2-dioctadecanoylglycerol <=> CMP + Phosphatidylglycerophosphate dioctadecanoyl  (cytosol)
   Genes: LDB_RS02580

8. phosphatidylglycerol phosphate phosphatase (n-C18:0), EC 3.1.3.27
   H2O + Phosphatidylglycerophosphate dioctadecanoyl => Phosphate + H+ + Phosphatidylglycerol dioctadecanoyl  (cytosol)

9. Phosphatidylserine syntase (n-C18:0), EC 2.7.8.8
   L-Serine + CDP-1,2-dioctadecanoylglycerol => CMP + 2 H+ + phosphatidylserine dioctadecanoyl  (cytosol)

10. Phosphatidylserine decarboxylase (n-C18:0), EC 4.1.1.65
   2 H+ + phosphatidylserine dioctadecanoyl => CO2 + phosphatidylethanolamine dioctadecanoyl  (cytosol)

11. diacylglycerol kinase (n-C18:0), EC 2.7.1.107
   ADP + 1,2-dioctadecanoyl-sn-glycerol 3-phosphate => ATP + 1,2-Diacyl-sn-glycerol dioctadecanoyl  (cytosol)

12. Phosphatidylglycerol synthase (n-C16:0), EC 2.7.8.5
   Glycerol-3-phosphate + CDP-1,2-dihexadecanoylglycerol <=> CMP + Phosphatidylglycerophosphate dihexadecanoyl  (cytosol)
   Genes: LDB_RS02580

13. Phosphatidylglycerol synthase (n-C18:1), EC 2.7.8.5
   Glycerol-3-phosphate + CDP-1,2-dioctadec-11-enoylglycerol <=> CMP + Phosphatidylglycerophosphate dioctadec-11-enoyl  (cytosol)
   Genes: LDB_RS02580

14. glycerol-3-phosphate acyltransferase (C12:0), EC 2.3.1.15
   Glycerol-3-phosphate + Dodecanoyl-ACP => ACP + 1-dodecanoyl-sn-glycerol 3-phosphate  (cytosol)
   Genes: LDB_RS05965 and LDB_RS04330

15. 1-tetradecanoyl-sn-glycerol 3-phosphate O-acyltransferase (n-C12:0), EC 2.3.1.51
   H+ + Dodecanoyl-ACP + 1-dodecanoyl-sn-glycerol 3-phosphate => ACP + 1,2-didodecanoyl-sn-glycerol 3-phosphate  (cytosol)
   Genes: LDB_RS05770

16. CDP-diacylglycerol synthetase (n-C12:0), EC 2.7.7.41
   CTP + 1,2-didodecanoyl-sn-glycerol 3-phosphate <=> PPi + H+ + CDP-1,2-didodecanoylglycerol  (cytosol)
   Genes: LDB_RS05735

17. Phosphatidylglycerol synthase (n-C12:0), EC 2.7.8.5
   Glycerol-3-phosphate + CDP-1,2-didodecanoylglycerol <=> CMP + Phosphatidylglycerophosphate didodecanoyl  (cytosol)
   Genes: LDB_RS02580

18. glycerol-3-phosphate acyltransferase (C14:0), EC 2.3.1.15
   Glycerol-3-phosphate + Myristoyl-ACP => ACP + 1-tetradecanoyl-sn-glycerol 3-phosphate  (cytosol)
   Genes: LDB_RS05965 and LDB_RS04330

19. 1-tetradecanoyl-sn-glycerol 3-phosphate O-acyltransferase (n-C14:0), EC 2.3.1.51
   H+ + Myristoyl-ACP + 1-tetradecanoyl-sn-glycerol 3-phosphate => ACP + 1,2-ditetradecanoyl-sn-glycerol 3-phosphate  (cytosol)
   Genes: LDB_RS05770

20. CDP-diacylglycerol synthetase (n-C14:0), EC 2.7.7.41
   CTP + 1,2-ditetradecanoyl-sn-glycerol 3-phosphate <=> PPi + H+ + CDP-1,2-ditetradecanoylglycerol  (cytosol)
   Genes: LDB_RS05735

21. Phosphatidylglycerol synthase (n-C14:0), EC 2.7.8.5
   Glycerol-3-phosphate + CDP-1,2-ditetradecanoylglycerol <=> CMP + Phosphatidylglycerophosphate ditetradecanoyl  (cytosol)
   Genes: LDB_RS02580

22. glycerol-3-phosphate acyltransferase (C18:1), EC 2.3.1.15
   2 H+ + Glycerol-3-phosphate + Octadecenoyl-ACP => ACP + 1-octadec-11-enoyl-sn-glycerol 3-phosphate  (cytosol)
   Genes: LDB_RS05965 and LDB_RS04330

23. 1-octadec-7-enoyl-sn-glycerol 3-phosphate O-acyltransferase (n-C18:1), EC 2.3.1.51
   H+ + Octadecenoyl-ACP + 1-octadec-11-enoyl-sn-glycerol 3-phosphate => ACP + 1,2-dioctadec-11-enoyl-sn-glycerol 3-phosphate  (cytosol)
   Genes: LDB_RS05770

24. CDP-diacylglycerol synthetase (n-C18:1), EC 2.7.7.41
   CTP + 1,2-dioctadec-11-enoyl-sn-glycerol 3-phosphate <=> PPi + H+ + CDP-1,2-dioctadec-11-enoylglycerol  (cytosol)
   Genes: LDB_RS05735

25. Phosphatidylglycerol synthase (n-C14:1), EC 2.7.8.5
   Glycerol-3-phosphate + CDP-1,2-ditetradec-7-enoylglycerol <=> CMP + Phosphatidylglycerophosphate ditetradec-7-enoyl  (cytosol)
   Genes: LDB_RS02580

26. CTP:sn-glycerol-3-phosphate cytidylyltransferase, EC 2.7.7.39
   CTP + Glycerol-3-phosphate <=> PPi + CDPglycerol  (cytosol)
   Genes: LDB_RS08415
   KEGG R00856

27. glycerol-3-phosphate acyltransferase (C14:1), EC 2.3.1.15
   2 H+ + Glycerol-3-phosphate + Tetradecenoyl-ACP => ACP + 1-tetradec-7-enoyl-sn-glycerol 3-phosphate  (cytosol)
   Genes: LDB_RS05965 and LDB_RS04330

28. 1-tetradec-7-enoyl-sn-glycerol 3-phosphate O-acyltransferase (n-C14:1), EC 2.3.1.51
   H+ + Tetradecenoyl-ACP + 1-tetradec-7-enoyl-sn-glycerol 3-phosphate => ACP + 1,2-ditetradec-7-enoyl-sn-glycerol 3-phosphate  (cytosol)
   Genes: LDB_RS05770

29. CDP-diacylglycerol synthetase (n-C14:1), EC 2.7.7.41
   CTP + 1,2-ditetradec-7-enoyl-sn-glycerol 3-phosphate <=> PPi + H+ + CDP-1,2-ditetradec-7-enoylglycerol  (cytosol)
   Genes: LDB_RS05735

30. glycerol-3-phosphate acyltransferase (C16:1), EC 2.3.1.15
   2 H+ + Glycerol-3-phosphate + Hexadecenoyl-ACP => ACP + 1-hexadec-9-enoyl-sn-glycerol 3-phosphate  (cytosol)
   Genes: LDB_RS05965 and LDB_RS04330

31. 1-hexadec-7-enoyl-sn-glycerol 3-phosphate O-acyltransferase (n-C16:1), EC 2.3.1.51
   H+ + Hexadecenoyl-ACP + 1-hexadec-9-enoyl-sn-glycerol 3-phosphate => ACP + 1,2-dihexadec-9-enoyl-sn-glycerol 3-phosphate  (cytosol)
   Genes: LDB_RS05770

32. CDP-diacylglycerol synthetase (n-C16:1), EC 2.7.7.41
   CTP + 1,2-dihexadec-9-enoyl-sn-glycerol 3-phosphate <=> PPi + H+ + CDP-1,2-dihexadec-9-enoylglycerol  (cytosol)
   Genes: LDB_RS05735

33. Phosphatidylglycerol synthase (n-C16:1), EC 2.7.8.5
   Glycerol-3-phosphate + CDP-1,2-dihexadec-9-enoylglycerol <=> CMP + Phosphatidylglycerophosphate dihexadec-9-enoyl  (cytosol)
   Genes: LDB_RS02580

34. glycerol-3-phosphate acyltransferase (C16:0), EC 2.3.1.15
   2 H+ + Glycerol-3-phosphate + Palmitoyl-ACP => ACP + 1-hexadecanoyl-sn-glycerol 3-phosphate  (cytosol)
   Genes: LDB_RS05965 and LDB_RS04330

35. 1-hexadecanoyl-sn-glycerol 3-phosphate O-acyltransferase (n-C16:0), EC 2.3.1.51
   H+ + Palmitoyl-ACP + 1-hexadecanoyl-sn-glycerol 3-phosphate => ACP + 1,2-dihexadecanoyl-sn-glycerol 3-phosphate  (cytosol)
   Genes: LDB_RS05770

36. CDP-diacylglycerol synthetase (n-C16:0), EC 2.7.7.41
   CTP + 1,2-dihexadecanoyl-sn-glycerol 3-phosphate <=> PPi + H+ + CDP-1,2-dihexadecanoylglycerol  (cytosol)
   Genes: LDB_RS05735

37. sn-Glycero-3-phosphocholine glycerophosphohydrolase, EC 3.1.4.2, 3.1.4.46
   H2O + Glycerophosphocholine => H+ + Glycerol-3-phosphate + Choline  (cytosol)
   Genes: LDB_RS08360 and LDB_RS08370
   KEGG R01030

38. sn-Glycero-3-phosphoethanolamine glycerophosphohydrolase, EC 3.1.4.2, 3.1.4.46
   H2O + Glycerophosphoethanolamine => H+ + Glycerol-3-phosphate + Aminoethanol  (cytosol)
   Genes: LDB_RS08360 and LDB_RS08370
   KEGG R01470

Genes: LDB_RS05770, LDB_RS05735, LDB_RS08360, LDB_RS08370, LDB_RS02650, LDB_RS08520, LDB_RS05965, LDB_RS04330, LDB_RS02580, LDB_RS08415

Subsystem: Glycerophospholipid metabolism